Terpenoid backbone biosynthesis in Bacteroides caccae ATCC 43185
Subsystem of AGORA2 Bacteroides caccae ATCC 43185, a genome-scale metabolic model of Bacteroides caccae ATCC 43185, version 2.01. It holds 10 reactions and 8 genes.

1. 1-deoxy-D-xylulose 5-phosphate synthase, EC 4.1.3.37
   Glyceraldehyde 3-phosphate + proton + Pyruvate → Carbon dioxide + 1-deoxy-D-xylulose 5-phosphate  (cytosol)
   Genes: 411901.7.1621.peg or 411901.7.2323.peg

2. 1-deoxy-D-xylulose reductoisomerase, reversible, EC 1.1.1.267
   1-deoxy-D-xylulose 5-phosphate + proton + Nicotinamide adenine dinucleotide phosphate - reduced ⇌ 2-C-methyl-D-erythritol 4-phosphate + Nicotinamide adenine dinucleotide phosphate  (cytosol)
   Genes: 411901.7.peg.3549

3. 2-C-methyl-D-erythritol 4-phosphate cytidylyltransferase, EC 2.7.7.60
   2-C-methyl-D-erythritol 4-phosphate + CTP + proton → 4-(cytidine 5-diphospho)-2-C-methyl-D-erythritol + Diphosphate  (cytosol)
   Genes: 411901.7.peg.3217

4. 4-(cytidine 5-diphospho)-2-C-methyl-D-erythritol kinase, EC 2.7.1.148
   4-(cytidine 5-diphospho)-2-C-methyl-D-erythritol + ATP → 2-phospho-4-(cytidine 5-diphospho)-2-C-methyl-D-erythritol + ADP + proton  (cytosol)
   Genes: 411901.7.peg.825

5. 2-C-methyl-D-erythritol 2,4-cyclodiphosphate synthase, EC 4.6.1.12
   2-phospho-4-(cytidine 5-diphospho)-2-C-methyl-D-erythritol → 2-C-methyl-D-erythritol 2,4-cyclodiphosphate + CMP  (cytosol)
   Genes: 411901.7.peg.3188

6. 2C-methyl-D-erythritol 2,4 cyclodiphosphate dehydratase, EC 1.17.7.1
   2-C-methyl-D-erythritol 2,4-cyclodiphosphate + Nicotinamide adenine dinucleotide - reduced → 1-hydroxy-2-methyl-2-(E)-butenyl 4-diphosphate + Water + Nicotinamide adenine dinucleotide  (cytosol)
   Genes: 411901.7.peg.305

7. 1-hydroxy-2-methyl-2-(E)-butenyl 4-diphosphate reductase (dmpp), EC 1.17.1.2
   1-hydroxy-2-methyl-2-(E)-butenyl 4-diphosphate + proton + Nicotinamide adenine dinucleotide - reduced → Dimethylallyl diphosphate + Water + Nicotinamide adenine dinucleotide  (cytosol)
   Genes: 411901.7.peg.2971

8. 4-hydroxy-3-methylbut-2-enyl diphosphate reductase (NADP), reversible, EC 1.17.1.2
   1-hydroxy-2-methyl-2-(E)-butenyl 4-diphosphate + proton + Nicotinamide adenine dinucleotide phosphate - reduced ⇌ Dimethylallyl diphosphate + Water + Nicotinamide adenine dinucleotide phosphate  (cytosol)
   Genes: 411901.7.peg.2971

9. 1-hydroxy-2-methyl-2-(E)-butenyl 4-diphosphate reductase (ipdp), EC 1.17.1.2
   1-hydroxy-2-methyl-2-(E)-butenyl 4-diphosphate + proton + Nicotinamide adenine dinucleotide - reduced → Water + Isopentenyl diphosphate + Nicotinamide adenine dinucleotide  (cytosol)
   Genes: 411901.7.peg.2971

10. isopentenyl-diphosphateNAD(P)+ oxidoreductase, EC 1.17.1.2
   1-hydroxy-2-methyl-2-(E)-butenyl 4-diphosphate + proton + Nicotinamide adenine dinucleotide phosphate - reduced → Water + Isopentenyl diphosphate + Nicotinamide adenine dinucleotide phosphate  (cytosol)
   Genes: 411901.7.peg.2971